One subsystem of AGORA2 Clostridium sordellii ATCC 9714, a genome-scale metabolic model of Clostridium sordellii ATCC 9714, version 2.01: 12 reactions and 21 genes.

- S-Adenosyl-L-homocysteine + Water ⇌ Adenosine + L-homocysteine in the cytosol. Adenosylhomocysteinase (EC 3.3.1.1), encoded by g.209151.CDS.4169.
- 5-Methyltetrahydrofolate + L-homocysteine → proton + L-methionine + 5,6,7,8-Tetrahydrofolate in the cytosol. Methionine Synthase (EC 2.1.1.13), encoded by g.209151.CDS.3014.
- ATP + Water + L-methionine → S-Adenosyl-L-methionine + hydrogenphosphate + Diphosphate in the cytosol. Methionine Adenosyltransferase (EC 2.5.1.6), encoded by g.209151.CDS.462 or g.209151.CDS.4590.
- Water + L-methionine → 2-Oxobutanoate + Methanethiol + Ammonium in the cytosol. methionine g lyase (EC 4.4.1.11), no gene assigned.
- L-Methionine Sulfoxide + Reduced thioredoxin ⇌ Water + L-methionine + Oxidized thioredoxin in the cytosol. L-methionine-S-oxide reductase, reversible (EC 1.8.4.13, 1.8.4.14), encoded by g.209151.CDS.415 or g.209151.CDS.532.
- O-Acetyl-L-serine + Reduced thioredoxin + thiosulfate(2-) ⇌ Acetate + L-cysteine + proton + Sulfite + Oxidized thioredoxin in the cytosol. cysteine synthase (Thiosulfate) (EC 2.5.1.47), encoded by g.209151.CDS.3727 or g.209151.CDS.3910.
- S-Adenosyl-L-homocysteine + Water ⇌ Adenine + S-Ribosyl-L-homocysteine in the cytosol. S-adenosylhomocysteine nucleosidase reversible (EC 3.2.2.9), encoded by (g.209151.CDS.1631 or g.209151.CDS.2346 or g.209151.CDS.1274 or g.209151.CDS.2820) and (g.209151.CDS.1631 or g.209151.CDS.2346 or g.209151.CDS.1274 or g.209151.CDS.2820).
- 3-Mercaptolactate + Nicotinamide adenine dinucleotide ⇌ proton + 3-mercaptopyruvate + Nicotinamide adenine dinucleotide - reduced in the cytosol. 3-Mercaptolactate:NAD+ Oxidoreductase (EC 1.1.1.27), encoded by g.209151.CDS.5774 or g.209151.CDS.264 or g.209151.CDS.134.
- hydrogen cyanide + 3-mercaptopyruvate → proton + Pyruvate + thiocyanate in the cytosol. 3-Mercaptopyruvate Sulfurtransferase (EC 2.8.1.2), encoded by g.209151.CDS.2487.
- Acetyl-CoA + L-serine → O-Acetyl-L-serine + Coenzyme A in the cytosol. Serine acetyltransferase (EC 2.3.1.30), encoded by g.209151.CDS.3068.
- O-Acetyl-L-serine + Hydrogen sulfide → Acetate + L-cysteine + proton in the cytosol. cysteine synthase (EC 2.5.1.47), encoded by g.209151.CDS.3910 or g.209151.CDS.3727.
- L-serine → Ammonium + Pyruvate in the cytosol. L-Serine Ammonia-Lyase Ec:4.3.1.17, encoded by (g.209151.CDS.3462 or g.209151.CDS.3696) and (g.209151.CDS.3853 or g.209151.CDS.2936).

Subsystem: Methionine and cysteine metabolism